# Cardiolipin Biosynthesis CL(i-15:0/18:2(9Z,11Z)/i-22:0/i-24:0) (SMP0324395)

Organism: Mus musculus
Category: Metabolite Pathway / Metabolic

## Summary
Cardiolipin (CL) is an important component of the inner mitochondrial membrane where it constitutes about 20% of the total lipid composition. It is essential for the optimal function of numerous enzymes that are involved in mitochondrial energy metabolism (Wikipedia). Cardiolipin biosynthesis occurs mainly in the mitochondria, but there also exists an alternative synthesis route for CDP-diacylglycerol that takes place in the endoplasmic reticulum. This second route may supplement this pathway. All membrane-localized enzymes are coloured dark green in the image. First, dihydroxyacetone phosphate (or glycerone phosphate) from glycolysis is used by the cytosolic enzyme glycerol-3-phosphate dehydrogenase [NAD(+)] to synthesize sn-glycerol 3-phosphate. Second, the mitochondrial outer membrane enzyme glycerol-3-phosphate acyltransferase esterifies an acyl-group to the sn-1 position of sn-glycerol 3-phosphate to form 1-acyl-sn-glycerol 3-phosphate (lysophosphatidic acid or LPA). Third, the enzyme 1-acyl-sn-glycerol-3-phosphate acyltransferase converts LPA into phosphatidic acid (PA or 1,2-diacyl-sn-glycerol 3-phosphate) by esterifying an acyl-group to the sn-2 position of the glycerol backbone. PA is then transferred to the inner mitochondrial membrane to continue cardiolipin synthesis. Fourth, magnesium-dependent phosphatidate cytidylyltransferase catalyzes the conversion of PA into CDP-diacylglycerol. Fifth, CDP-diacylglycerol--glycerol-3-phosphate 3-phosphatidyltransferase synthesizes phosphatidylglycerophosphate (PGP). Sixth, phosphatidylglycerophosphatase and protein-tyrosine phosphatase dephosphorylates PGP to form phosphatidylglycerol (PG). Last, cardiolipin synthase catalyzes the synthesis of cardiolipin by transferring a phosphatidyl group from a second CDP-diacylglycerol to PG. It requires a divalent metal cation cofactor.

## Reactions among these elements
1. Dihydroxyacetone phosphate + NADH => Glycerol 3-phosphate + NAD; enzyme: Glycerol-3-phosphate dehydrogenase [NAD(+)], cytoplasmic (Gpd1)
2. Isopentadecanoyl-CoA + Glycerol 3-phosphate => Coenzyme A + LysoPA(i-15:0/0:0); enzyme: Glycerol-3-phosphate acyltransferase

## Proteins
Glycerol-3-phosphate dehydrogenase [NAD(+)], cytoplasmic (Gpd1, P13707); Glycerol-3-phosphate dehydrogenase [NAD(+)], cytoplasmic (Gpd1, Q5DTS5); 1-Acyl-sn-glycerol-3-phosphate acyltransferase epsilon (Agpat5, Q9D1E8); 1-acyl-sn-glycerol-3-phosphate acyltransferase epsilon (Agpat5, Q8CGN6); Phosphatidate cytidylyltransferase 2 (Cds2, Q99L43); Phosphatidate cytidylyltransferase 2 (Cds2, Q6NSU1); CDP-diacylglycerol--glycerol-3-phosphate 3-phosphatidyltransferase, mitochondrial (Pgs1, Q8BHF7); CDP-diacylglycerol--glycerol-3-phosphate 3-phosphatidyltransferase, mitochondrial (Pgs1, Q8R4R7); Phosphatidylglycerophosphatase and protein-tyrosine phosphatase 1 (Ptpmt1, Q66GT5); Phosphatidylglycerophosphatase and protein-tyrosine phosphatase 1 (Ptpmt1, Q9D622); Glycerol-3-phosphate acyltransferase; Cardiolipin synthase

## Genes in the diagram
Gpam, Crls1

## Metabolites
(9Z,11Z)-Octadecadienoyl-CoA; CDP-DG(i-15:0/18:2(9Z,11Z)); CDP-DG(i-22:0/i-24:0); Coenzyme A; Cytidine monophosphate; Cytidine triphosphate; Dihydroxyacetone phosphate; Glycerol 3-phosphate; Hydrogen Ion; Isopentadecanoyl-CoA; LysoPA(i-15:0/0:0); NAD; NADH; PG(16:0/16:0); Phosphate; Pyrophosphate; Water

## References
PMID 3027100, PMID 3755721, PMID 3015943, PMID 1721057, PMID 16682971, PMID 16141072